One subsystem of Model Exported from COBRA Toolbox (emilpaulitz/PCM), a genome-scale metabolic model of an organism or community that the file does not name: 10 reactions and 2 genes.

- beta-D-glucose 6-phosphate + 0.0395638 prot_G01451 → Glucose 1-phosphate in the chloroplast. Phosphoglucomutase (EC 5.4.2.2), encoded by ATKyr_1_5G50740.
- Glucose 1-phosphate + 0.11664 prot_G01451 → beta-D-glucose 6-phosphate in the chloroplast. Phosphoglucomutase (reversible) (EC 5.4.2.2), encoded by ATKyr_1_5G50740.
- UDP-alpha-D-galactose + 2 H+, proton + Glucose 1-phosphate + 0.446876 prot_standard → UDP-Glucose + alpha-D-Galactose 1-phosphate in the chloroplast. UDP-glucose:alpha-D-galactose-1-phosphate uridylyltransferase (reversible) (EC 2.7.7.12), no gene assigned. Evidence and GPR from Uniprot or BRENDA
- UDP-Glucose + alpha-D-Galactose 1-phosphate + 0.446876 prot_standard → UDP-alpha-D-galactose + 2 H+, proton + Glucose 1-phosphate in the chloroplast. UDP-glucose:alpha-D-galactose-1-phosphate uridylyltransferase (EC 2.7.7.12), no gene assigned. Evidence and GPR from Uniprot or BRENDA
- UDP-alpha-D-galactose + 0.189036 prot_G00437 → UDP-Glucose in the chloroplast. UDPG epimerase (reversible) (EC 5.1.3.2), encoded by ATKyr_1_2G39480.
- UDP-Glucose + 0.189036 prot_G00437 → UDP-alpha-D-galactose in the chloroplast. UDPG epimerase (EC 5.1.3.2), encoded by ATKyr_1_2G39480.
- Adenosine 5-triphosphate + H+, proton + alpha-D-Galactose + 0.446876 prot_standard → Adenosine 5-diphosphate + alpha-D-Galactose 1-phosphate in the chloroplast. ATP:alpha-D-galactose 1-phosphotransferase (EC 2.7.1.6), no gene assigned. Evidence and GPR from Uniprot or BRENDA
- Adenosine 5-diphosphate + alpha-D-Galactose 1-phosphate + 0.446876 prot_standard → Adenosine 5-triphosphate + H+, proton + alpha-D-Galactose in the chloroplast. ATP:alpha-D-galactose 1-phosphotransferase (reversible) (EC 2.7.1.6), no gene assigned. Evidence and GPR from Uniprot or BRENDA
- 2 H+, proton + Glucose 1-phosphate + 0.11664 prot_G01451 → D-Glucose 6-phosphate in the chloroplast. alpha-D-glucose 1,6-phosphomutase (EC 5.4.2.2), encoded by ATKyr_1_5G50740.
- D-Glucose 6-phosphate + 0.0395638 prot_G01451 → 2 H+, proton + Glucose 1-phosphate in the chloroplast. alpha-D-glucose 1,6-phosphomutase (reversible) (EC 5.4.2.2), encoded by ATKyr_1_5G50740.

Subsystem: MetaCyc:D-galactose degradation I (Leloir pathway)